One subsystem of EMBL GEMs Halomonas pantelleriensis AAP, a genome-scale metabolic model of Halomonas pantelleriensis AAP: 31 reactions and 15 genes.
The model file names no subsystems; reactions are grouped by the subsystem or pathway that their identifiers have in BiGG, VMH, KEGG or MetaCyc, so a group may be only a fragment of its pathway.

1. DHCINM transport via diffusion  extracellular to periplasm
   3,4-Dihydroxy-trans-cinnamate [extracellular space] <-> 3,4-Dihydroxy-trans-cinnamate [periplasm]

2. Arsenate transporter (extracellular to periplasm)
   Arsenate [extracellular space] <-> Arsenate [periplasm]
   Genes: WP_089656795.1 or WP_089660631.1

3. Butanol transport via diffusion (extracellular to periplasm)
   Butanol [extracellular space] <-> Butanol [periplasm]
   Genes: WP_089656795.1 or WP_089660631.1

4. CHOLS LPAREN ex RPAREN
   Choline sulfate [extracellular space] <-> Choline sulfate [periplasm]
   Genes: WP_089659827.1

5. Chloramphenicol transport via TolC system
   Chloramphenicol [periplasm] + H+ [periplasm] -> H+ [cytosol] + Chloramphenicol [extracellular space]
   Genes: (WP_089656396.1 and WP_089657003.1 and WP_089657004.1) or (WP_089657003.1 and WP_089657004.1 and WP_089657027.1) or (WP_089657003.1 and WP_089657027.1 and WP_089658390.1)

6. Conyferyl alcohol transport via diffusion  extracellular to periplasm
   Coniferol [extracellular space] <-> Coniferol [periplasm]

7. Cromate transport via diffusion (extracellular to periplasm)
   Chromate [extracellular space] <-> Chromate [periplasm]
   Genes: WP_089656795.1 or WP_089660631.1

8. Fatty acid (dodecanoate) transport via facilitated irreversible diffusion (extracellular to periplasm)
   Dodecanoate (n-C12:0) [extracellular space] -> Dodecanoate (n-C12:0) [periplasm]
   Genes: WP_089658948.1

9. Doxorubicin transport via TolC system
   Doxorubicin [periplasm] + H+ [periplasm] -> H+ [cytosol] + Doxorubicin [extracellular space]
   Genes: (WP_089656396.1 and WP_089657003.1 and WP_089657004.1) or (WP_089657003.1 and WP_089657004.1 and WP_089657027.1) or (WP_089657003.1 and WP_089657027.1 and WP_089658390.1)

10. Fusidic acid transport via TolC system
   Fusidic acid [periplasm] + H+ [periplasm] -> H+ [cytosol] + Fusidic acid [extracellular space]
   Genes: (WP_089656396.1 and WP_089657003.1 and WP_089657004.1) or (WP_089657003.1 and WP_089657004.1 and WP_089657027.1) or (WP_089657003.1 and WP_089657027.1 and WP_089658390.1)

11. Guanine transport via diffusion (extracellular to periplasm)
   Guanine [extracellular space] <-> Guanine [periplasm]
   Genes: WP_089656795.1 or WP_089660631.1

12. Hexadecanoate transport via facilitated irreversible diffusion (extracellular to periplasm)
   Hexadecanoate (n-C16:0) [extracellular space] -> Hexadecanoate (n-C16:0) [periplasm]
   Genes: WP_089658948.1

13. Hexadecenoate transport via facilitated irreversible diffusion (extracellular to periplasm)
   Hexadecenoate (n-C16:1) [extracellular space] -> Hexadecenoate (n-C16:1) [periplasm]
   Genes: WP_089658948.1

14. 4-hydroxyphenylacetate transport via diffusion (extracellular to periplasm)
   4-Hydroxyphenylacetate [extracellular space] <-> 4-Hydroxyphenylacetate [periplasm]
   Genes: WP_089657062.1 or WP_089657097.1

15. Isobutyrate transport via diffusion (extracellular to periplasm)
   Isobutyrate [extracellular space] <-> Isobutyrate [periplasm]
   Genes: WP_089656795.1 or WP_089660631.1

16. KDO(2)-lipid IV A transport via vector (periplasm to extracellular)
   KDO(2)-lipid IV(A) [periplasm] -> KDO(2)-lipid IV(A) [extracellular space]

17. Minocycline transport via TolC system
   H+ [periplasm] + Minocycline [periplasm] -> H+ [cytosol] + Minocycline [extracellular space]
   Genes: (WP_089656396.1 and WP_089657003.1 and WP_089657004.1) or (WP_089657003.1 and WP_089657004.1 and WP_089657027.1) or (WP_089657003.1 and WP_089657027.1 and WP_089658390.1)

18. Octadecanoate transport via facilitated irreversible diffusion (extracellular to periplasm)
   Octadecanoate (n-C18:0) [extracellular space] -> Octadecanoate (n-C18:0) [periplasm]
   Genes: WP_089658948.1

19. Octadecenoate (n-C18:1) transport via facilitated irreversible diffusion (extracellular to periplasm)
   Octadecenoate (n-C18:1) [extracellular space] -> Octadecenoate (n-C18:1) [periplasm]
   Genes: WP_089658948.1

20. Oxalate:Formate antiporter (extracellular to periplasm)
   Oxalate [extracellular space] <-> Oxalate [periplasm]
   Genes: WP_089656795.1 or WP_089660631.1

21. Propanol transport via diffusion (extracellular to periplasm)
   1-Propanol [extracellular space] <-> 1-Propanol [periplasm]
   Genes: WP_089656795.1 or WP_089660631.1

22. Salmochelin S4 Fe III transport via ton system extracellular
   H+ [periplasm] + Salmochelin-S4-Fe-III [extracellular space] -> H+ [cytosol] + Salmochelin-S4-Fe-III [periplasm]
   Genes: WP_089656744.1 and WP_089656745.1 and WP_089659773.1 and WP_089659792.1

23. T4HCINNM transport via diffusion  extracellular to periplasm
   Trans 4 Hydroxycinnamate [extracellular space] <-> Trans 4 Hydroxycinnamate [periplasm]

24. Toluene  outer membrane porin transport
   Toluene [extracellular space] <-> Toluene [periplasm]
   Genes: WP_089656795.1 or WP_089660631.1

25. Tetradecanoate transport via facilitated irreversible diffusion (extracellular to periplasm)
   Tetradecanoate (n-C14:0) [extracellular space] -> Tetradecanoate (n-C14:0) [periplasm]
   Genes: WP_089658948.1

26. Tetradecenoate transport via facilitated irreversible diffusion (extracellular to periplasm)
   Tetradecenoate (n-C14:1) [extracellular space] -> Tetradecenoate (n-C14:1) [periplasm]
   Genes: WP_089658948.1

27. Tetracycline transport via TolC system
   H+ [periplasm] + Tetracycline [periplasm] -> H+ [cytosol] + Tetracycline [extracellular space]
   Genes: (WP_089656396.1 and WP_089657003.1 and WP_089657004.1) or (WP_089657003.1 and WP_089657004.1 and WP_089657027.1) or (WP_089657003.1 and WP_089657027.1 and WP_089658390.1)

28. Novobiocin transport via diffusion (extracellular to periplasm)
   Novobiocin [extracellular space] <-> Novobiocin [periplasm]
   Genes: none (spontaneous)

29. Novobiocin transport via TolC system
   H+ [periplasm] + Novobiocin [periplasm] -> H+ [cytosol] + Novobiocin [extracellular space]
   Genes: (WP_089656396.1 and WP_089657003.1 and WP_089657004.1) or (WP_089657003.1 and WP_089657004.1 and WP_089657027.1) or (WP_089657003.1 and WP_089657027.1 and WP_089658390.1)

30. Rifampin transport via diffusion (extracellular to periplasm)
   Rifampin [extracellular space] <-> Rifampin [periplasm]
   Genes: none (spontaneous)

31. Rifampin transport via TolC system
   H+ [periplasm] + Rifampin [periplasm] -> H+ [cytosol] + Rifampin [extracellular space]
   Genes: (WP_089656396.1 and WP_089657003.1 and WP_089657004.1) or (WP_089657003.1 and WP_089657004.1 and WP_089657027.1) or (WP_089657003.1 and WP_089657027.1 and WP_089658390.1)

Genes: WP_089656795.1, WP_089660631.1, WP_089659827.1, WP_089656396.1, WP_089657003.1, WP_089657004.1, WP_089657027.1, WP_089658390.1, WP_089658948.1, WP_089657062.1, WP_089657097.1, WP_089656744.1, WP_089656745.1, WP_089659773.1, WP_089659792.1

Subsystem: Transport, Outer Membrane